blankName (saracardoso/Metabolic_Models): Exchange/demand reactions
Organism: Homo sapiens
1497 reactions.

reaction | equation | compartment | EC | gene rule | PMID
MAR10389: Transport of Myo-Inositol 1-Phosphate, Proton Symport | H+ [extracellular] + inositol-1-phosphate [extracellular] <-> H+ [cytosol] + inositol-1-phosphate [cytosol] | several | - | - | 8145081
Boundary reactions, extracellular, both ways: benzo[a]pyrene; naphthalene; aflatoxin B1; trichloroethene; bromobenzene; 7,12-dimethylbenz[a]anthracene; 4-(n-nitrosomethylamino)-1-(3-pyridyl)-1-butanone; 1-nitronaphthalene; 1,1-dichloroethylene; 1,2-dibromoethane; TAG-extraction; chylomicron; SMCFA-blood-pool; propanoate; butyrate; valeric acid; hexanoic acid; heptylic acid; octanoic acid; nonanoic acid; decanoic acid; undecylic acid; NEFA blood pool in; glucose; linoleate; linolenate; phytanic acid; histidine; isoleucine; leucine; lysine; methionine; phenylalanine; threonine; tryptophan; valine; H2O; O2; VLDL; HDL; LDL; chylomicron remnant; VLDL remnant; HDL remnant; LDL remnant; NEFA blood pool out; CO2; alanine; asparagine; glutamine; tyrosine; cysteine; arginine; glycine; proline; serine; aspartate; glutamate; Pi; NH3; sulfate; urate; Fe2+; HCO3-; H+; choline; ethanolamine; glycerol; acetate; ornithine; sulfite; phospholipids extracellular pool; methylimidazoleacetic acid; 4-aminobutyrate; dopamine; noradrenaline; 5-hydroxy-L-tryptophan; adrenaline; Fe3+; D-aspartate; D-alanine; ethanol; 5-formyl-THF; PNP; lactose; H2S; 1-methylnicotinamide; thiamin-P; thiamin-PPP; heme; dihydroneopterin; biotin; biocytin; heparan sulfate proteoglycan; keratan sulfate I; keratan sulfate I, degradation product 1; keratan sulfate II (core 2-linked); keratan sulfate II (core 4-linked); chondroitin sulfate A (GalNAc4S-GlcA) proteoglycan; chondroitin sulfate B - dermatan sulfate (IdoA2S-GalNAc4S) proteoglycan; chondroitin sulfate C (GalNAc6S-GlcA) proteoglycan; chondroitin sulfate D (GlcNAc6S-GlcA2S) proteoglycan; chondroitin sulfate E (GalNAc4,6diS-GlcA) proteoglycan; hyaluronate; hyaluronan biosynthesis, precursor 1; de-Fuc form of PA6; PA6; n2m2nmasn; sialyl-Tn antigen; disialyl-T antigen; estradiol-17beta 3-glucuronide; LPL; sarcosine; acetoacetate; pyruvate; (R)-3-hydroxybutanoate; L-lactate; D-lactate; mannose; xylitol; fructose; galactose; ADP-ribose; nicotinate; riboflavin; pyridoxine; pantothenate; folate; retinol; iodide; nitrite; chloride; alpha-tocopherol; alpha-tocotrienol; gamma-tocopherol; gamma-tocotrienol; ITP; dITP; ascorbate; thiamin; hydrogen-cyanide; homoserine; leukotriene F4; oxalate; chitin-component; lipoic acid; glucosamine; selenate; 2-acetyl-1-alkyl-sn-glycero-3-phosphocholine; 1-organyl-2-lyso-sn-glycero-3-phosphocholine.
Boundary reactions, extracellular, both ways: citrulline; D-xylose; glycophosphatidylinositol-(GPI)-anchored-protein-precursor; 10-formyl-THF; 10-formyl-THF-glu(5); 10-formyl-THF-glu(6); 10-formyl-THF-glu(7); fatty acid pool; 13-cis-retinoyl-glucuronide; 24R,25-dihyoxyvitamin D2; (24R)-24,25-dihydroxycalciol; 4-nitrocatechol; 25-hydroxyvitamin D2; calcidiol; 2-hydroxybutyrate; 2-methylcitrate; 3,4-dihydroxyphenylethyleneglycol; L-dopa; cGMP; L-3-amino-isobutanoate; D-3-amino-isobutanoate; 4-hydroxy-debrisoquine; 4-hydroxyphenylacetate; isocaproic-aldehyde; 4-hydroxy-tolbutamide; 4-nitrophenyl-sulfate; 4-pyridoxate; 5-alpha-dihydrotestosterone; 5alpha-dihydrotestosterone-glucuronide; 5alpha-dihydrotestosterone-sulfate; pentaglutamyl-folate(DHF); 5-hydroxy-omeprazole; 5-methyl-THF; pentaglutamyl-folate(THF); hexaglutamyl-folate(DHF); 6beta-hydroxytestosterone; hexaglutamyl-folate(THF); heptaglutamyl-folate(DHF); heptaglutamyl-folate(THF); L-arabitol; acetaldehyde; acetone; type III A glycolipid; type IIIAb; N-acetylglucosamine; acetylcholine; sialyl(1,3)-sialyl(2,6)-galactosylgloboside; sialyl(2,3)-sialyl(2,6)-galactosylgloboside; 3,8-LD1; disialylgalactosylgloboside; VI3NeuAc-nLc6Cer; adenine; adenosine; ADP; ADP-ribose-2-phosphate; etiocholan-3alpha-ol-17-one 3-glucuronide; 1-alkyl-2-lysoglycerol-3-phosphocholine; AKG; beta-alanine; aldosterone; AMP; androsterone; androsterone-glucuronide; antipyrine; alpha-pinene-oxide; (+)-alpha-pinene; 20alpha-hydroxy-4-pregnen-3-one; aquacob(III)alamin; L-arabinose; bilirubin-bisglucuronoside; bilirubin-monoglucuronoside; bilirubin; cAMP; beta-carotene; (-)-trans-carveol; cys-gly; cholate; glycocholate; taurocholate; glycochenodeoxycholate; taurochenodeoxycholate; cholesterol; citrate; CMP; CO; coumarin; creatine; cytosine; L-carnitine; cortisol; corticosterone; cytidine; deoxycytidine; deoxyadenosine; debrisoquin; deoxyguanosine; dehydroascorbic acid; dehydroepiandrosterone sulfate; dihydrofolate; digalactosylceramidesulfate; deoxyinosine; edaravone; 2,6-dimethylheptanoyl-carnitine; dopamine-3-O-sulfate; deoxyribose; deoxyuridine; aflatoxin B1-exo-8,9-epoxide; ebastine; hydroxylated-ebastine; estradiol-17beta; 16-glucuronide-estriol; estrone-glucuronide; estrone 3-sulfate; formate; III3Fuc-nLc6Cer; glycolipid; fucacgalfucgalacglcgalgluside heparan sulfate; IV3NeuAc,III3Fuc-nLc4Cer; IV3Neu5Ac,III4Fuc-Lc4Cer; fucfuc132galacglcgal14acglcgalgluside heparan sulfate; fucfucfucgalacglc13galacglcgal14acglcgalgluside heparan sulfate; fucfucfucgalacglcgal14acglcgalgluside heparan sulfate; lacto-N-fucopentaosyl-III-ceramide; fucgalfucgalacglcgalgluside heparan sulfate; fucosyl-galactosylgloboside; 6-deoxy-L-galactose; gal-glcnac-gal-globoside; galfuc12gal14acglcgalgluside heparan sulfate; galfucgalacglcgal14acglcgalgluside heparan sulfate; galgalfucfucgalacglcgalacglcgal14acglcgalgluside heparan sulfate; galgalgalthcrm heparan sulfate; globoside; GD1beta; (5-L-glutamyl)-L-amino acid; GD1c; GDP; betaine; glycerate; GMP; GP1c; GP1calpha; GQ1b; GQ1balpha; guanosine; GT1a; GSSG; GSH; GTP; guanine; H2O2.
Boundary reactions, extracellular, both ways: 4-hydroxy-17beta-estradiol; umbelliferone; 6-hydroxypaclitaxel; hypoxanthine; IDP; IMP; inositol; inosine; cystine; leukotriene A4; leukotriene B4; leukotriene C4; LTD4; leukotriene E4; limonene; maltose; maltotriose; methanol; L-metanephrine; 3-mercaptolactate-cysteine-disulfide; methylglyoxal; NAD+; NADP+; nicotinamide; nifedipine; hydroxy-nifedipine; NO; norepinephrine sulfate; O2-; 9-O-acetylated-GD3; 9-O-acetylated-GT3; hydroxide; omeprazole; (1R,2S)-naphthalene 1,2-oxide; [protein]-L-lysine; perillyl alcohol; phenylacetylglutamine; progesterone; prostaglandin D2; prostaglandin E1; prostaglandin E2; prostaglandin F2alpha; pyridoxamine; pyridoxal; ribitol; retinoate; retinoyl-glucuronide; ribose; (S)-3-sulfolactate; sphingosylphosphorylcholine; sphinganine-1-phosphate; sphingosine-1-phosphate; serotonin; starch structure 1; starch structure 2; succinate; sucrose; D-tagatose; taurine; paclitaxel; thiocyanate; THF; thymine; thymidine; thyroxine; tolbutamide; trehalose; triiodothyronine; 3,5,3-triiodothyronine-4-sulfate; testosterone; testosterone glucuronide; testosterone sulfate; thiosulfate; thromboxane A2; tyramine-O-sulfate; UDP; UMP; uracil; urea; uridine; UTP; vitamin D2; vitamin D3; 12-hydroxydodecanoic acid; 14-hydroxytetradecanoic acid; 16-hydroxyhexadecanoic acid; 19-hydroxytestosterone; galactosylglycerol; maltodecaose; phenylacetylglycine; XTP; itaconate; estriol; etiocholanolone; D-ornithine; D-arginine; ADP-glucose; ADP-mannose; D-ribulose; creatinine; glucose-1,6-bisphosphate; hyodeoxycholate; glycodeoxycholate; L-iduronic acid; 4-nitrophenyl-phosphate; 5-L-gamma-glutamyl; agmatine; D-glucitol; G00022; G00032; G00086; N-acetyl-D-mannosamine; orotate; pyridoxal-phosphate; spermine dialdehyde; xanthurenate; homovanillate; G00040; G00079; G00082; G00083; V3(NeuAc)2-Gb5Cer; n5m2masn; coproporphyrin I; coproporphyrin III; gpi_sig; dgpi_prot heparan sulfate; dem2emgacpail_prot heparan sulfate; glcnac-alpha-1,4-core 2; 3-deoxy-D-glycero-D-galacto-2-nonulosonic acid; eumelanin; core 5; core 7; core 8; mem2emgacpail_prot heparan sulfate; 4-hydroxyretinoic acid; m3gacpail_prot heparan sulfate; spermine; dolichol; glycogen; albumin; Fatty Acid 9-Cis-Retinol; adrenic acid; eicosanoate; arachidonate; ATP; DPA; ceramide-1P pool; DHA; 1,2-diacylglycerol-LD-TAG pool.
Boundary reactions, extracellular, both ways: (4Z,7Z,10Z,13Z,16Z)-DPA; dihomo-gamma-linolenate; omega-3-arachidonic acid; elaidate; Ley Glycolipid; Leb Glycolipid; (S)-Glycerate; glycogenin G4G7; Glycogen, Structure 4 (Glycogenin-1,6-{2[1,4-Glc], [1,4-Glc]}); Glycogen, Structure 5 (Glycogenin-2[1,4-Glc]); palmitate; palmitolate; cerotic acid; histamine; margaric acid; lignocerate; (6Z,9Z)-octadecadienoic acid; gamma-linolenate; 2-lysolecithin pool; 1-acylglycerol-3P pool; nervonic acid; stearate; oleate; PC-LD pool; PE-LD pool; PG-CL pool; Phytanate; PS-LD pool; pentadecylic acid; retinyl-ester; stearidonic acid; TAG-VLDL pool; (6Z,9Z,12Z,15Z,18Z,21Z)-THA; (9Z,12Z,15Z,18Z,21Z)-TPA; (6Z,9Z,12Z,15Z,18Z)-TPA; (9Z,12Z,15Z,18Z)-TTA; EPA; myristic acid; cis-vaccenic acid; cholesterol-ester pool; cholest-5-ene-3beta,7alpha,24(S)-triol; cholest-5-ene-3beta,7alpha,25-triol; cholest-5-ene-3beta,7alpha,27-triol; 4-aminobutanal; 6-[(1S,2R)-1,2-dihydroxy-3-triphosphooxypropyl]-7,8-dihydropterin; CTP; dGMP; dGTP; glycerone; DHAP; dTMP; dTTP; FAD; formaldehyde; glucose-1-phosphate; isomaltose; 3-keto-beta-D-galactose; lactose-6-phosphate; 3-ketolactose; gamma-glutamyl-beta-cyanoalanine; uroporphyrinogen I; coproporphyrinogen I; gamma-glutamyl-3-aminopropiononitrile; GM2; GM1; PRPP; UDP-glucose; prostaglandin H2; prostaglandin I2; CDP; dTDP; L-3-cyanoalanine; antichymotrypsin; antitrypsin; apoA1; fibrinogen; haptoglobin; plasminogen; prothrombin; MAM00186s; chitobiose; Chenodeoxycholate; taurolithocholate; glycolithocholate; tauroursodeoxycholate; glycoursodeoxycholate; sulfochenodeoxycholate; lithocholate; ursodeoxycholate; sulfoglycolithocholate; sulfotaurolithocholate; reverse triiodthyronine; prostaglandin A1; prostaglandin A2; prostaglandin B1; prostaglandin B2; prostaglandin C1; prostaglandin C2; prostaglandin E3; prostaglandin F1alpha; prostaglandin G2; malonyl-CoA; eicosanoyl-CoA; CoA; 3-oxodocosanoyl-CoA; spermine monoaldehyde; spermidine monoaldehyde 2; spermidine dialdehyde; hypothiocyanite; spermidine monoaldehyde 1; maltopentaose; beta-casomorphin; beta-casomorphin (1-6); neocasomorphin; neocasomorphin (1-5); apelin-13; apelin-(1-12); maltoheptaose; maltononaose; Cyanosulfurous Acid Anion; Cyanate; 2,3-cyclic-UMP; 3-UMP; kinetensin; kinetensin 1-7; kinetensin 1-8; neuromedin N; neuromedin N(1-4); kinetensin 1-3; kinetensin 4-8; N-acetyl-seryl-aspartyl-lysyl-proline; N-acetyl-seryl-aspartate; lysyl-proline; hypochlorite; nitryl-chloride; gamma-CEHC-glucuronide; gamma-carboxyethyl-hydroxychroman; UDP-galactose; ceramide pool; D-galactosyl-N-acylsphingosine; alloxan; alpha-CEHC-glucuronide; 3-carboxy-alpha-chromanol; hepoxilin A3; 3-Hydroxy Butyryl Carnitine; 3-Hydroxydodecanoylcarnitine; 3-Hydroxydecanoylcarnitine; 3-Hydroxyhexadecenoylcarnitine; 3-Hydroxyhexadecanoylcarnitine; 3-Hydroxy-Isovaleryl Carnitine.
Boundary reactions, extracellular, both ways: 3-Hydroxyoctadecadienoylcarnitine; 3-Hydroxyoctadecanoyl Carnitine; 3-Hydroxy-Tetradecanoyl Carnitine; 3-Hydroxy Tetradecenoyl-7-Carnitine; 3-Hydroxy Trans7,10-Hexadecadienoyl Carnitine; 3-Hydroxy Trans5,8Tetradecadienoyl Carnitine; Decanoyl Carnitine; Sebacoyl Carnitine; Dodecanedioyl Carnitine; Hexadecanedioic Acid Mono-L-Carnitine Ester; Malonyl Carnitine; O-butanoylcarnitine; Succinyl Carnitine; Tiglyl Carnitine; Glutaryl Carnitine; Hexanoyl Carnitine; Adipoyl Carnitine; L-octanoylcarnitine; Suberyl Carnitine; Lauroyl Carnitine; cis-erucic acid; behenic acid; Docosanedioicacid; Isovaleryl Carnitine; Tetradecadienoyl Carnitine; trans-4-hydroxy-L-proline; D-alanyl-D-alanine; Beta-Glucans; carnosine; 3alpha,12alpha-dihydroxy-5beta-cholanate; Beta Glucan-Glycocholate Complex; Beta Glucan-Taurocholic Acid Complex; Beta Glucan-Taurodeoxycholic Acid Complex; Glycyl-Glycine; Glycylsarcosine; Gums; Guar Gum-Deoxyxholic Acid Complex; Guar Gum-Glycocholate Complex; Guar Gum-Taurocholic Acid Complex; Leucyl-Glycine; Leucylleucine; Pectin; Pectin-Deoxycholic Acid Complex; Pectin-Glycocholate Complex; Pectin-Taurocholic Acid Complex; Psyllium; Psillium-Glycocholic Acid Complex; Psyllium-Taurocholic Acid Complex; Psyllium-Taurodeoxycholic Acid Complex; S-Sulfo-L-Cysteine; taurodeoxycholate; cysteamine; dephospho-CoA; FMN; hypotaurine; phosphopantetheine; pantetheine; ubiquinone; ubiquinol; 4-hydroxyphenylpyruvate; 3-methyl-2-oxobutyrate; 2-oxo-3-methylvalerate; 4-methyl-2-oxopentanoate; 5-methylthioadenosine; 5-oxoproline; SAH; AICAR; anthranilate; N-carbamoyl-L-aspartate; 2-phospho-D-glycerate; 5-hydroxyindoleacetate; 3-ureidopropionate; phosphocholine; L-cystathionine; dCMP; dimethylglycine; ethanolamine-phosphate; sn-glycerol-3-PC; glyceraldehyde; guanidinoacetate; homocysteine; isocitrate; 4-hydroxy-2-quinolinecarboxylic acid; L-2-aminoadipate; kynurenine; PEP; quinolinate; xanthosine-5-phosphate; xanthosine; 3-phospho-D-glycerate; 3-hydroxyanthranilate; UDP-glucuronate; 3-hydroxy-L-kynurenine; nicotinate ribonucleotide; orotidine-5-phosphate; sn-glycerol-3-phosphate; argininosuccinate; O-acetylcarnitine; O-propanoylcarnitine; (6Z,9Z)-octadecadienoylcarnitine; octadecenoylcarnitine(5); stearoylcarnitine; L-palmitoylcarnitine; palmitoleoyl-carnitine; 3-Methyl-Thio-Propionate; 8,9-EET; 12(S)-HPETE; 15(S)-HPETE; 15-Keto-Prostaglandin F2A; 21-hydroxypregnenolone; 2-oxoadipate; 4-hydroxyphenyllactate; 3-hydroxyisobutyrate; hydracrylate; 3-(3-Hydroxy-Phenyl)Propionate Hydroxy Derivative Glucuronide; 3-Methylhistidine; 3-ureidoisobutyrate; 4-acetamidobutanoate; gamma-butyrobetaine; dihydrothymine; 5,6-Dihydrouracil; 5(S)-HPETE; provitamin D3; Acetyl-Glycine; Acetyl-L-Lysine; N-acetylornithine; Acetyl-Threonine; Adipic Acid; 2-Hydroxyadipic Acid; SAM; 19-Hydroxyandrost-4-Ene-3,17-Dione; biliverdin; (S)-2-aminobutanoate; N-acetylmethionine; 13(S)-HPODE; 5(S)-HETE; prostaglandin J2; lipoxin A4; lipoxin B4; anandamide; 5,6-EET; 11,12-EET; 14,15-EET; 9(10)-EpOME; 12(13)-EpOME; 6-oxo-prostaglandin F1alpha; N-acetyl-L-alanine; N-acetyl-L-asparagine; beta-hydroxy-beta-methylbutyrate; 3-O-methyldopa.
Boundary reactions, extracellular, both ways: 6-trans-LTB4; 15(S)-HETrE; 15-deoxy-PGD2; androsterone sulfate; 5,12,20-TriHETE; 15(S)-HEPE; leukotriene B5; 14,15-DiHETE; cortisone; Dodecanedioic Acid; (9E)-octadecenoylcarnitine; N-formimino-L-glutamate; methylmalonate; Hexadecanediocacid; homogentisate; homocarnosine; Homocitrulline; hexanoyl-CoA; 20-COOH-LTB4; 20-OH-LTB4; linoleic-carnitine; L-pipecolate; (R)-mevalonate; inositol-1-phosphate; N-acetyl-L-aspartate; N-(omega)-hydroxyarginine; L-hydroxylysine; saccharopine; Sebacicacid; Suberic Acid; Cia-5,8, Tetradecadienoic Acid; threonate; N6,N6,N6-trimethyl-L-lysine; tetradecenoylcarnitine(5); thromboxane B2; urocanate; 10-HETE; 1-Vaccenoyl-Cholesterol, Cholesterol-Ester (18:1, Delta 11); 1-Linoleoyl-Cholesterol, Cholesterol-Ester (18:2, Delta 9, 12); 1-Gamma-Linolenoyl-Cholesterol, Cholesterol-Ester (18:3, Delta 6, 9, 12); Cholesteryl Arachidonate, Cholesterol-Ester (20:4, Delta 5,8,11,14); 1-Timnodnoyl-Cholesterol, Cholesterol-Ester (20:5, Delta 5,8,11,14,17); Cholesteryl Docosahexanoate, Cholesterol-Ester (22:6, Delta 4,7,10,13,16,19); Acetyl Isoleucine (Chemspider Id: 9964364); N-Acetylleucine; Acetylhomoserine; Phenylacetylglycine_phacgly; 3-(3-Hydroxy-Phenyl)Propionate; 3-methoxytyramine; 5-aminolevulinate; D-Arabitol; N-acetyl-L-glutamate; allantoin; cis-gondoic acid; lauric acid; Glycerol 2-Phosphate; glycolate; L-cysteate; OAA; phenylacetate; Phenyllactate; 3-phosphoserine; (9E)-tetradecenoic acid; hippurate; benzoate; P-Cresol; P-Cresol Sulfate; normetanephrine; 16alpha-hydroxyestrone; retinal; maltotetraose; L-Prolinylglycine; dihydrobiopterin; tetrahydrobiopterin; Alanyl-Arginyl-Cysteine; Alanyl-Arginyl-Glycine; Alanyl-Asparaginyl-Leucine; Alanyl-Glycyl-Lysine; Alanyl-Histidyl-Alanine; Alanyl-Lysine-Threonine; Arginyl-Alanyl-Alanine; Arginyl-Alanine-Phenylalanine; Arginyl-Alanyl-Threonine; Arginyl-Arginine; Arginyl-Arginyl-Lysine; Arginyl-Arginyl-Metheonine; Arginyl-Cystinyl-Glycine; Arginyl-Cystinyl-Serine; Arginyl-Glutamyl-Glutamate; Arginyl-Glutamyl-Proline; Arginyl-Glycyl-Glycine; Arginyl-Histidyl-Threonine; Arginyl-Leucyl-Phenylalanine; Arginyl-Lysyl-Aspartate; Arginyl-Phenylalanine-Arginine; Arginyl-Prolyl-Methionine; Arginyl-Prolyl-Threonine; Arginyl-Seryl-Serine; Argtyrval; Arginyl-Valyl-Cysteine; Arginyl-Valyl-Tryptophan; Asparaginyl-Asparaginyl-Arginine; Asparaginyl-Cysteinyl-Cysteine; Asparaginyl-Methionyl-Proline; Asparaginyl-Phenylalanyl-Aspartate; Asparaginyl-Phenylalanyl-Cysteine; Asparaginyl-Tyrosyl-Glycine; Asparaginyl-Tyrosyl-Phenylalanine; Asparaginyl-Tyrosyl-Threonine; Asparaginyl-Alanyl-Arginine; Aspartyl-Asparaginyl-Glutamate; Aspartyl-Glutamate; Aspartyl-Glutamyl-Proline; Aspartyl-Glutamyl-Tryptophan; Aspartyl-Histidyl-Cysteine; Aspartyl-Histidyl-Proline; Aspartyl-Lysyl-Glutamate; Aspartyl-Lysyl-Histidine; Aspartyl-Methionyl-Aspartate; Aspartyl-Prolyl-Lysine; Aspartyl-Valyl-Asparagine; Cystyl-Asparaginyl-Methionine; Cystyl-Aspartyl-Phenylalanine; Cystyl-Cysteine; Cystyl-Glutaminyl-Methionine; Cystyl-Glutamyl-Histidine; Cystyl-Glutamyl-Tryptophan; Cystyl-Leucyl-Threonine; Cystyl-Seryl-Methionine; Cystyl-Tyrosyl-Asparagine; Glutaminyl-Asparaginyl-Glutamine; Glutaminyl-Histidyl-Histidine; Glutaminyl-Histidyl-Lysine; Glutaminyl-Lysyl-Lysine; Glutaminyl-Lysyl-Tryptophan; Glutaminyl-Prolyl-Glutamate; Glutaminyl-Tryptophanyl-Glutamate; Glutaminyl-Tyrosyl-Leucine; Glutaminyl-Arginyl-Leucine; Glutaminyl-Asparaginyl-Leucine; Glutamyl-Glutamate; Glutamyl-Isoleucyl-Lysine; Glutamyl-Leucine; Glutamyl-Methionine; Glutamyl-Methioninyl-Histidine; Glutamyl-Threonine; Glutamyl-Threonyl-Lysine; Glutamyl-Tryptophanyl-Alanine; Glycyl-Histidyl-Asparagine; Glycyl-Histidyl-Lysine.
Boundary reactions, extracellular, both ways: Glycyl-Lysyl-Cysteine; Glycyl-Lysyl-Phenylalanine; Glycyl-Tyrosyl-Lysine; Glycyl-Valyl-Histidine; Histidyl-Arginyl-Cysteine; Histidyl-Arginyl-Serine; Histidyl-Aspartate; Histidyl-Cystyl-Cysteine; Histidyl-Glutaminyl-Alanine; Histidyl-Glutamate; Histidyl-Glutamyl-Glutamine; Histidyl-Lysyl-Lysine; Histidyl-Histidyl-Lysine; Histidyl-Lysyl-Alanine; Histidyl-Lysyl-Glutamate; Histidyl-Lysyl-Isoleucine; Histidyl-Lysyl-Threonine; Histidyl-Lysyl-Valine; Histidyl-Methionine; Histidyl-Methionyl-Glutamine; Histidyl-Phenylalanyl-Arginine; Histidyl-Prolyl-Lysine; Histidyl-Tryptophanyl-Histidine; Isoleucyl-Arginyl-Isoleucine; Isoleucyl-Asparaginyl-Histidine; Isolecyl-Aspartate; Isolecyl-Glutaminyl-Glutamate; Isolecyl-Glycyl-Arginine; Isolecyl-Prolyl-Lysine; Isolecyl-Seryl-Arginine; Isolecyl-Tryptophanyl-Tyrosine; Leucyl-Alanyl-Arginine; Leucyl-Asparaginyl-Aspartate; Leucyl-Aspartyl-Lysine; Leucyl-Leucyl-Tryptophan; Leucyl-Proline; Leucyl-Prolyl-Arginine; Leucyl-Seryl-Tryptophan; Leucyl-Tryptophan; Leucyl-Tryptophanyl-Arginine; Leucyl-Tyrosyl-Tyrosine; Leucyl-Valine; Lysyl-Arginyl-Leucine; Lysyl-Cysteinyl-Histidine; Lysyl-Glutaminyl-Phenylalanine; Lysyl-Glutamyl-Glutamate; Lysyl-Lysyl-Lysine; Lysyl-Phenylalanyl-Isoleucine; Lysyl-Tryptophanyl-Arginine; Lysyl-Tyrosyl-Isoleucine; Lysyl-Valyl-Phenylalanine; Lysyl-Valyl-Tryptophan; Methionyl-Arginyl-Leucine; Methionyl-Asparaginyl-Tyrosine; Methionyl-Glutaminyl-Tyrosine; Methionyl-Glycyl-Arginine; Methionyl-Histidyl-Lysine; Methionyl-Methionyl-Isoleucine; Methionyl-Phenylalanyl-Arginine; Methionyl-Tryptophanyl-Phenylalanine; Phenylalanyl-Asparaginyl-Methionine; Phenylalanyl-Aspartate; Phenylalanyl-Glutaminyl-Phenylalanine; Phenylalanyl-Leucine; Phenylalanyl-Leucyl-Aspartate; Phenylalanyl-Leucyl-Histidine; Phenylalanyl-Lysyl-Alanine; Phenylalanyl-Lysyl-Proline; Phenylalanyl-Phenylalanine; Phenylalanyl-Phenylalaninyl-Asparagine; Phenylalanyl-Phenylalaninyl-Threonine; Phenylalanyl-Prolyl-Arginine; Phenylalanyl-Seryl-Tryptophan; Phenylalanyl-Threonyl-Lysine; Phenylalanyl-Tryptophanyl-Leucine; Phenylalanyl-Tyrosine; Phenylalanyl-Tyrosinyl-Glutamine; Phenylalanyl-Tyrosinyl-Lysine; Prolyl-Arginyl-Aspartate; Prolyl-Arginyl-Cysteine; Prolyl-Asparaginyl-Cysteine; Prolyl-Cysteine; Prolyl-Glutaminyl-Proline; Prolyl-Glutamatsyl-Lysine; Prolyl-Histidine; Prolyl-Histidyl-Tyrosine; Prolyl-Leucyl-Arginine; Prolyl-Lysyl-Proline; Prolyl-Phenylalanine; Prolyl-Prolyl-Arginine; Prolyl-Prolyl-Proline; Prolyl-Tryptophanyl-Lysine; Prolyl-Tryptophanyl-Threonine; Prolyl-Valyl-Glutamine; Seryl-Arginyl-Alanine; Seryl-Arginyl-Tryptophan; Seryl-Cysteinyl-Arginine; Seryl-Glycyl-Glutamate; Seryl-Lysyl-Histidine; Seryl-Phenylalanyl-Lysine; Seryl-Tryptophanyl-Histidine; Threonyl-Arginyl-Tyrosine; Threonyl-Asparaginyl-Tyrosine; Threonyl-Glutaminyl-Glutamate; Threonyl-Glutaminyl-Tyrosine; Threonyl-Histidinyl-Histidine; Threonyl-Isoleucyl-Arginine; Threonyl-Methionyl-Arginine; Threonyl-Phenylalanyl-Arginine; Threonyl-Seryl-Arginine; Threonyl-Threonyl-Arginine; Threonyl-Tyrosyl-Methionine; Tryptophanyl-Alanyl-Proline; Tryptophanyl-Arginyl-Alanine; Tryptophanyl-Aspartyl-Aspartate; Tryptophanyl-Glutaminyl-Glutamine; Tryptophanyl-Glutamyl-Glycine; Tryptophanyl-Glutamyl-Leucine; Tryptophanyl-Glutamyl-Proline; Tryptophanyl-Glutamyl-Tyrosine; Tryptophanyl-Glycyl-Leucine; Tryptophanyl-Glycyl-Phenylalanine; Tryptophanyl-Glycyl-Valine; Tryptophanyl-Histidyl-Methionine; Tryptophanyl-Isoleucyl-Lysine; Tryptophanyl-Isoleucyl-Tryptophan; Tryptophanyl-Leucyl-Valine; Tryptophanyl-Lysine; Tryptophanyl-Methionyl-Arginine; Tryptophanyl-Methionyl-Valine; Tryptophanyl-Phenylalanine; Tryptophanyl-Prolyl-Glycine; Tryptophanyl-Prolyl-Leucine; Tryptophanyl-Prolyl-Valine; Tryptophanyl-Seryl-Tyrosine; Tryptophanyl-Threonyl-Glutamate; Tryptophanyl-Threonyl-Isoleucine; Tryptophanyl-Threonyl-Tyrosine; Tryptophanyl-Tyrosyl-Glutamine; Tryptophanyl-Tyrosyl-Tyrosine; Tryptophanyl-Valyl-Aspartate; Tyrosyl-Alanine; Tyrosyl-Alaninyl-Phenylalanine; Tyrosyl-Arginyl-Glutamate; Tyrosyl-Arginyl-Serine; Tyrosyl-Aspartyl-Arginine; Tyrosyl-Cysteinyl-Glycine; Tyrosyl-Cysteinyl-Threonine; Tyrosyl-Glutamate; Tyrosyl-Leucyl-Arginine.
Boundary reactions, extracellular, both ways: Tyrosyl-Phenylalanyl-Tyrosine; Tyrosyl-Threonine; Tyrosyl-Tryptophanyl-Phenylalanine; Tyrosyl-Tyrosine; Tyrosyl-Valyl-Methionine; Valyl-Arginyl-Glycine; Valyl-Histidyl-Asparagine; Valyl-Leucyl-Phenylalanine; Valyl-Lysyl-Tyrosine; Valyl-Phenylalanyl-Arginine; Valyl-Prolyl-Tryptophan; Valyl-Seryl-Arginine; Valyl-Tryptophanyl-Phenylalanine; Valyl-Tryptophanyl-Valine; Valyl-Valine; Tryptophanyl-Glycyl-Aspartate; SM pool; Hexanoate (N-C6:0); L-Homocystine; core 4; F1alpha; glcnac-alpha-1,4-core 1; de-Fuc form of PA6 (wo peptide linkage); N-acetylgalactosamine; N-acetylneuraminate; creatine-phosphate; cis-aconitate; azelaic acid; O-methylhippurate; glycogenin G4G4; 3alpha,7alpha-dihydroxy-5beta-cholestanate; 3alpha,7alpha,12alpha-trihydroxy-5beta-cholestanate; 5beta-cholestane-3alpha,7alpha,26-triol; 7alpha-hydroxycholest-4-en-3-one; 7alpha,12alpha-dihydroxycholest-4-en-3-one; 7-Ketolithocholate; 2-oxobutyrate; D-gluconic acid; fumarate; Glycylleucine; Glycyl-Phenylalanine; Glycylproline; malate; PPi; indoleacetate; NH4+; galactitol; D-glucarate; glucuronate; maltohexaose; putrescine; spermidine; xanthine; 4-hydroxybenzoate; 3,4-dihydroxyphenylacetate; phenylpyruvate; tyramine; 2-hydroxyphenylacetate; lanosterol; vanillylmandelate; glyoxalate; 2-methylbutyrylglycine; 3-methylcrotonoylglycine; isovalerylglycine; N-Acetyl-Tyrosine; Succinylacetone; Vanil-Lactate; N-Acetylvanilalanine; 2-Hydroxy-3-Methyl-Valerate; 2-Hydroxy-Isovalerate; 2-Methyl-3-Hydroxy-Butyrate; 2-Methyl-3-Hydroxy-Valerate; 3-Hydroxy-3-Methyl-Glutarate; 3-Methyl-Glutaconate; 3-Methyl-Glutarate; Propionyl-Glycine; Mevalonate-Lactone; Tiglyl Glycine; 3-Hydroxy-Glutarate; Glutaconate; 3-Hydroxyisovaleric Acid; 3-Hydroxy-Adipate; 3-Hydroxy-Sebacic Acid; 3-Hydoxy-Suberic Acid; 5-Hydroxyhexanoic Acid; 7-Hydroxy-Octanoate; Ethylmalonic Acid; Hexanoyl-Glycine; Methyl-Succinate; Suberyl-Glycine; 4-Hydroxy-Butyrate; 7Z,10Z-Hexadecadienoic Acid; (Z,Z,Z)-7,10,13-Hexadecatrienoic Acid; Trans-Delta-2-Heptadecanoic Acid; Trans,Cis,Cis-2,11,14-Eicosatrienoic Acid; 5,8,11,14,17-Eicosapentenoic Acid; isobutyrylglycine; N-acetyl-L-cysteine; 4-coumarate; succinate semialdehyde; 15(R)-HEPE; ecgonine-methyl ester; 12-hydroxy-arachidonate; 18-hydroxy-arachidonate; squalene; 5-guanidino-2-oxopentanoate; 4-androstene-3,17-dione; dehydroepiandrosterone; 16alpha-hydroxydehydroepiandrosterone; 5alpha-androstane-3,17-dione; 5alpha-androstane-3alpha,17beta-diol; estrone; 2-hydroxyestrone; 2-hydroxyestradiol-17beta; 2-methoxyestrone; 2-methoxyestradiol-17beta; 21-hydroxyallopregnanolone; 11-deoxycortisol; 11-deoxycorticosterone; pregnenolone; allopregnanolone; 17alpha-hydroxyprogesterone; 17alpha-hydroxypregnenolone; 5alpha-pregnane-3,20-dione; cholesterol-ester-palm; pregnenolone sulfate; 17alpha-hydroxypregnenolone sulfate; 24-hydroxycholesterol; 26-hydroxycholesterol; 25-hydroxycholesterol; desmosterol; cholesterol-sulfate; 3-iodo-L-tyrosine; 3,5-diiodo-L-tyrosine; 13-cis-retinoate; 9-cis-retinoate; 2,5-dihydroxybenzoate; 3,4-dihydroxymandelate; formyl-N-acetyl-5-methoxykynurenamine; peroxynitrite; (18R)-HEPE; 5(S)-HEPE; 5,15-DiHETE; 15-deoxy-prostaglandin J2; 11-dehydro-thromboxane B2; 4-hydroxy-2-nonenal; homocysteine-thiolactone; gamma-glutamyl-cysteine; N8-acetylspermidine; 5-methoxytryptophol.
Boundary reactions, extracellular, both ways: melatonin; 6-hydroxymelatonin; tryptamine; picolinic acid; N-methylsalsolinol; salsolinol; uroporphyrin I; N-methylhistamine; porphobilinogen; 1,3-diaminopropane; methylamine; propane-1,2-diol; S-adenosylmethioninamine; L-xylulose; D-xylulose; malonic-dialdehyde; sphingosine; hexadecenoylcarnitine(9); imidazole-4-acetate; 5-hydroxytryptophol; 5,10-methylene-THF; protoporphyrin; aminoacetone; quinonoid dihydrobiopterin; sphinganine; selenomethionine; N1-acetylspermidine; calcitriol; pristanic acid; 12,13-hydroxyoctadec-9(z)-enoate; 9,10-hydroxyoctadec-12(Z)-enoate; fructose-1,6-bisphosphate; cocaine; 5-amino-2-oxopentanoic acid; apoB100; apoC1; apoC2; apoC3; apoE; Dopamine 4-O-Sulphate; Dopamine-4-O-Glucuronide; Dopamine-3-O-Glucuronide; 4-S-Glutathionyl-5,6-Dihydroxyindoline; 5-S-Cysteinyldopamine; 5-S-glutathionyl-dopamine; 6,7-dihydroxy-1,2,3,4-tetrahydroisoquinoline; 1,2-dehydrosalsolinol; GD3; glucosylceramide pool; GM3; CMP-N-acetylneuraminate; GD2; GD1a; 3,4-Dihydroxyphenylethanol; PI pool; 12(S)-HHT; 5-S-glutathionyl-L-dopa; 5-S-Cysteinylglycine Dopa; 5-S-cysteinyldopa; Galactosyl Glucosyl Ceramide; GA1; Ganglioside Gm1; GM1b; GD1b; GT1b; NADH; 3-Dehydrochenodeoxychollyc acid; 7oxo-3alpha-hydroxy-5beta-cholan-24-oic acid; 3-Dehydrocholic acid; 3oxo-7alpha,12alpha-Dihydroxy-5beta-cholan-24-oic acid; 3-dehydro-Deoxycholate; 3-dehydro-Lithocholate; Cholic acid-24glucuronide, CA-24G; Cholic acid 3-sulfate; Chenodeoxycholic acid-24glucuronide, CDCA-24G; Chenodeoxycholic acid-3glucuronide, CDCA-3G; Deoxycholic acid-24glucuronide, CDA-24G; Deoxycholic acid-3glucuronide, CDA-3G; Deoxycholic acid 3-sulfate; Glycocholic acid 3-sulfate; Glycochenodeoxycholic acid 3-sulfate; Glycodeoxycholic acid 3-sulfate; Glycoursodeoxycholic acid 3-sulfate; Hyocholic acid-24glucuronide, HCA-24G; Hyocholic acid-6glucuronide, HCA-6G; Hyodeoxycholic acid-24glucuronide, HDCA-24G; Hyodeoxycholic acid-6glucuronide, HDCA-6G; Hyocholic acid; gamma-Muricholate; Lithocholic acid-24glucuronide, CDCA-24G; Lithocholic acid-3glucuronide, CDCA-3G; Lithocholic acid 3-sulfate; Taurocholic acid 3-sulfate; Taurochenodeoxycholic acid 3-sulfate; Taurodeoxycholic acid 3-sulfate; Taurohyocholic acid; N-(3alpha,6alpha,7alpha-Trihydroxy-5beta-cholan-24-oyl)taurine; Tauroursodeoxycholic acid 3-sulfate; Ursodeoxycholic acid 3-sulfate; 12-HT or M-VI, 12-hydroxy tacrolimus; 13,31-O-Didesmethyl-tacrolimus; 13-O-desmethyl tacrolimus, 13-DMT or M-I; 1,4-Dihydroxy-midazolam; 13,15-O-didesmethyl tacrolimus; 15,31-O-Didesmethyl-tacrolimus; 15-DMT or M-III, 15-O-desmethyl tacrolimus; 1-hydroxy S-ibuprofen; 1-hydroxy S-ibuprofen-glucuronide; 1'-OH-midazolam-glucuronide; 1'-OH-midazolam; 2-hydroxy-atorvastatin-acid / ortho-hydroxy-atorvastatin acid; 2-hydroxy-atorvastatin-acyl-glucuronide; 2-hydroxy-atorvastatin-lactone / ortho-hydroxy-atorvastatin lactone; 2-hydroxy-atorvastatin-lactone-glucuronide; 2-hydroxy-R-ibuprofen; 2-hydroxy-S-ibuprofen; 2-hydroxy S-ibuprofen-glucuronide; 31-DMT or M-II, 31-O-desmethyl tacrolimus; 3'-alpha,5'beta-dihydroxy-pravastatin / 3'-alpha5'beta6'beta-trihydroxy pravastatin; 3',5'-dihydrodiol-simvastatin-lactone form; 3-hydroxy R-ibuprofen; 3-hydroxy S-ibuprofen; 3-hydroxy S-ibuprofen-glucuronide; 3''-hydroxy-lovastatin acid form; 3'-S-hydroxy-pravastatin; 3'-S-hydroxy-pravastatin-tetranor; 3'-hydroxy-simvastatin-acid form; 3-alpha-iso-pravastatin; 3-hydroxy-acetaminophen; 4-beta-OH-gliclazide; 4-hydroxy-atorvastatin-acid / para-hydroxy-atorvastatin acid; 4-hydroxy-atorvastatin-lactone / para-hydroxy-atorvastatin lactone; 4-OH-midazolam-glucuronide; 4-OH-midazolam; 3-keto-5,6,-dihydroxy-pravastatin; 5,6-epoxy-3-alpha-iso-pravastatin; 5-hydroxy-fluvastatin; 5-hydroxy-fluvastatin-glucuronide; 6-alpha-OH-gliclazide; 6-beta-OH-gliclazide; 6-beta-OH-gliclazide-glucuronide; 6'-beta-carboxy-simvastatin-acid form; 6-epipravastatin; 6'-beta-hydroxy-lovastatin lactone form; 6'-beta-hydroxy-methyl-simvastatin-acid form; 6'-beta-hydroxy simvastatin acid; 6'-exomethylene-lovastatin-acid form; 6'-exomethylene-lovastatin lactone form; 6-hydroxy-fluvastatin; 6-hydroxy-fluvastatin-glucuronide; 7-alpha-OH-gliclazide; 7-beta-OH-gliclazide; 7-beta-OH-gliclazide-glucuronide; 7-hydroxy-3-alpha-iso-pravastatin.
Boundary reactions, extracellular, both ways: acetaminophen/paracetamol; Acetaminophen glucuronide; acetaminophen-glutathione-conjugate; allopurinol; AM19 (cyclosporine); AM1A4N (cyclosporine); AM1Ac (cyclosporine); AM1A (cyclosporine); AM1AL (cyclosporine); AM1c4N9 (cyclosporine); AM1c9 (cyclosporine); AM1c (cyclosporine); AM1c-glucuronide (cyclosporine); AM1 (cyclosporine); AM4N9 (cyclosporine); AM4N (cyclosporine); AM9 (cyclosporine); atorvastatin-acid; atorvastatin-lactone; R-carboxy ibuprofen; S-carboxy ibuprofen; S-carboxy ibuprofen glucuronide; carboxy-gliclazide; cerivastatin; cerivastatin-M1; cerivastatin-M23; cerivastatin-M24; cyclosporine; cyclosporine-sulphate; cysteine-conjugate-acetaminophen; deoxy-fluvastatin-dinor; N-desisopropyl-fluvastatin; dehydro-gliclazide; desacyl dehydro-pravastatin; 31-O-Desmethyl,19-Hydroxy,37, 39-Epoxy-tacrolimus; fluvastatin; des-isopropyl-dihydro-fluvastatin-tetranor; des-isopropyl-dihydro-fluvastatin-tetranor-glucuronide; glucuronide-conjugate of 3-methoxy-acetaminophen; Gliclazide; glucuronide-thiomethyl-acetaminophen conjugate; ibuprofen-R; ibuprofen-S; ibuprofen acyl glucuronide; 3'-hydroxy-iso-delta-4',5'-hydroxy acid form of lovastatin; Losartan-E3174/ losartan-M6; Losartan; Losartan-N1-glucuronide; Losartan-M1; Losartan-M2; Losartan-M4 (glucuronide derivative); Losartan-M5; Losartan-N2-glucuronide / Losartan-M7; lovastatin lactone form; Midazolam; Midazolam-glucuronide; acetaminophen-mercapturate-conjugate/N-acetyl-cysteine-acetaminophen; Methyl-hydroxy-gliclazide; N-desmethyl-rosuvastatin; acid metabolite of nifedipine; lactone form of nifedipine; Nitropyridine metabolite of nifedipine; hydroxy metabolite of nifedipine; oxypurinol; oxypurinol-1-riboside; oxypurinol-7-riboside; des-isoproylpropionic-acid-fluvastatin; pitavastatin; pitavastatin-lactone; pitavastatin-M3; pravastatin; pravastatin glucuronide; rosuvastatin; rosuvastatin-5S-lactone; sulphate-conjugate-3-methoxy-acetaminophen; simvastatin lactone form; simvastatin dihydroxy acid form; sulphate-conjugate of thiomethyl-acetaminophen; sulphate-conjugate-acetaminophen; Tacrolimus; taurine conjugate of S-ibuprofen; threo-isomer of fluvastain; trans-lactone-fluvastatin; Torasemide; Torasemide-M1; Torasemide-M3; Torasemide-M5; triol metabolite of pravastatin; thiomethyl-sulphoxide-acetaminophen-glucuronide; thiomethyl-sulphoxide-acetaminophen-sulphate; 1-alpha,25-dihydroxyvitamin D2; 2-arachidonoylglycerol; TAG-chylomicron pool; 1,2-diacylglycerol-chylomicron pool; fatty acid-chylomicron pool; 1-acylglycerol-chylomicron pool; 1,2-diacylglycerol-VLDL pool; fatty acid-VLDL pool; 1-acylglycerol-VLDL pool; fatty acid-uptake pool; (10Z)-heptadecenoic acid; (11Z,14Z)-eicosadienoic acid; (11Z,14Z,17Z)-eicosatrienoic acid; (13Z)-eicosenoic acid; (13Z)-octadecenoic acid; (13Z,16Z)-docosadienoic acid; (7Z)-octadecenoic acid; (7Z)-tetradecenoic acid; 10,13,16,19-docosatetraenoic acid; 10,13,16-docosatriynoic acid; 12,15,18,21-tetracosatetraenoic acid; 13,16,19-docosatrienoic acid; 7-palmitoleic acid; 8,11-eicosadienoic acid; 9-eicosenoic acid; 9-heptadecylenic acid; cis-cetoleic acid; henicosanoic acid; mead acid; nonadecylic acid; physeteric acid; tricosanoic acid; tridecylic acid; ximenic acid; bile-PC pool; carbonate; retinyl palmitate; biomass; 20-hydroxy-arachidonate; chenodiol; LacCer pool; steroids; xenobiotics; arachidonate derivatives; 1,2-diacylglycerol-LD-PC pool; N-formyl-L-glutamate; dehydrocholic acid; omega-muricholic acid; taurohyocholic acid; glycohyocholic acid; glycohyodeoxycholic acid; glycodehydrocholic acid; hyocholic acid; tauro-omega-muricholic acid; taurodehydrocholic acid; tauro-hyodeoxycholic acid.